Chondroitin / heparan sulfate biosynthesis in Homo sapiens
Subsystem of Generic genome-scale metabolic model of Homo sapiens (QuantitativeBiology/ai-hackathon-humangem), a genome-scale metabolic model of Homo sapiens. It holds 45 reactions and 43 genes.

- [protein]-L-serine + UDP-xylose => H+ + UDP + Xyl-L-Ser-[protein] in the endoplasmic reticulum. protein xylosyltransferase ([protein]-L-serine) (EC 2.4.2.26), encoded by XYLT2 or XYLT1. Rhea 50192; KEGG R05925; MetaNetX MNXR105263.
- UDP-galactose + Xyl-L-Ser-[protein] => Gal-Xyl-L-Ser-[protein] + H+ + UDP in the Golgi apparatus. beta-1,4-galactosyltransferase (UDP-galactose) (EC 2.4.1.133), encoded by B4GALT7. Rhea 15297; KEGG R05926; MetaNetX MNXR100017, MNXR109950.
- Gal-Xyl-L-Ser-[protein] + UDP-galactose => Gal2-Xyl-L-Ser-[protein] + H+ + UDP in the Golgi apparatus. beta-1,3-galactosyltransferase (Gal-Xyl-L-Ser-[protein]) (EC 2.4.1.134), encoded by B3GALT6. Rhea 11780; KEGG R05927; MetaNetX MNXR144935.
- Gal2-Xyl-L-Ser-[protein] + UDP-glucuronate => 3-beta-D-glucuronosyl-3-beta-D-galactosyl-4-beta-D-galactosyl-O-beta-D-xylosylprotein + H+ + UDP in the Golgi apparatus. beta-1,3-glucuronyltransferase (Gal2-Xyl-L-Ser-[protein]) (EC 2.4.1.135), encoded by B3GAT1 or B3GAT2 or B3GAT3. Rhea 24168; KEGG R05928; MetaNetX MNXR100174.
- 3-beta-D-glucuronosyl-3-beta-D-galactosyl-4-beta-D-galactosyl-O-beta-D-xylosylprotein + UDP-N-acetyl-D-galactosamine => chondroitin sulfate precursor (GalNAc-GlcA-(Gal)2-Xyl-L-Ser (protein)) + H+ + UDP in the Golgi apparatus. glucuronylgalactosylproteoglycan 4-beta-N-acetylgalactosaminyltransferase (EC 2.4.1.174), encoded by CSGALNACT1 or CSGALNACT2. Rhea 23464; KEGG R05929; MetaNetX MNXR109951, MNXR99995.
- chondroitin sulfate precursor (GalNAc-GlcA-(Gal)2-Xyl-L-Ser (protein)) + 2 PAPS => chondroitin sulfate A (GalNAc4S-GlcA), B (IdoA2S-GalNAc4S), and E (GalNAc4,6diS-GlcA), precursor 1 + 2 H+ + 2 PAP in the Golgi apparatus. chondroitin 4-sulfotransferase (EC 2.8.2.5, 2.8.2.35), encoded by CHST12 or CHST14 or CHST11 or CHST13. MetaNetX MNXR104173.
- chondroitin sulfate A (GalNAc4S-GlcA), B (IdoA2S-GalNAc4S), and E (GalNAc4,6diS-GlcA), precursor 1 + 2 PAPS => chondroitin sulfate E (GalNAc4,6diS-GlcA), precursor 2 + 2 H+ + 2 PAP in the Golgi apparatus. carbohydrate sulfotransferase (EC 2.8.2.17), encoded by CHST7. MetaNetX MNXR104197.
- chondroitin sulfate E (GalNAc4,6diS-GlcA), precursor 2 + UDP-glucuronate => chondroitin sulfate E (GalNAc4,6diS-GlcA), precursor 3 + H+ + UDP in the Golgi apparatus. glucuronosyl-N-acetylgalactosaminyl-proteoglycan 4-beta-N-acetylgalactosaminyltransferase (EC 2.4.1.175, 2.4.1.226), encoded by CHPF2 or CHPF or CHSY1 or CHSY3. MetaNetX MNXR100169.
- chondroitin sulfate E (GalNAc4,6diS-GlcA), precursor 3 + UDP-N-acetylglucosamine => chondroitin sulfate E (GalNAc4,6diS-GlcA), precursor 4 + H+ + UDP in the Golgi apparatus. N-acetylgalactosaminyl-proteoglycan 3-beta-glucuronosyltransferase (EC 2.4.1.226), encoded by CHPF or CHSY1 or CSGALNACT1 or CSGALNACT2 or CHSY3. MetaNetX MNXR100000.
- chondroitin sulfate E (GalNAc4,6diS-GlcA), precursor 4 + PAPS => chondroitin sulfate E (GalNAc4,6diS-GlcA), precursor 5a + H+ + PAP in the Golgi apparatus. carbohydrate sulfotransferase (chondroitin sulfate E) (EC 2.8.2.-), encoded by CHST12 or CHST14 or CHST11 or CHST13. MetaNetX MNXR104175.
- chondroitin sulfate E (GalNAc4,6diS-GlcA), precursor 5a + PAPS => chondroitin sulfate E (GalNAc4,6diS-GlcA) proteoglycan + H+ + PAP in the Golgi apparatus. carbohydrate sulfotransferase (chondroitin sulfate E) (EC 2.8.2.17), encoded by CHST7. MetaNetX MNXR104198.
- chondroitin sulfate E (GalNAc4,6diS-GlcA), precursor 4 + PAPS => chondroitin sulfate E (GalNAc4,6diS-GlcA), precursor 5b + H+ + PAP in the Golgi apparatus. carbohydrate sulfotransferase (chondroitin sulfate E) (EC 2.8.2.17, 2.8.2.33), encoded by CHST3 or CHST7 or CHST15. MetaNetX MNXR104199.
- chondroitin sulfate E (GalNAc4,6diS-GlcA), precursor 5b + PAPS => chondroitin sulfate E (GalNAc4,6diS-GlcA) proteoglycan + H+ + PAP in the Golgi apparatus. chondroitin sulfate E (GalNAc4,6diS-GlcA), precursor 5b sulfation, no gene assigned. PMID 10956661. MetaNetX MNXR104177.
- chondroitin sulfate A (GalNAc4S-GlcA), B (IdoA2S-GalNAc4S), and E (GalNAc4,6diS-GlcA), precursor 1 + UDP-glucuronate => chondroitin sulfate A (GalNAc4S-GlcA) and B (IdoA2S-GalNAc4S), precursor 2 + H+ + UDP in the Golgi apparatus. chondroitin sulfate A to chondroitin sulfate A (GalNAc4S-GlcA)... conversion (EC 2.4.1.175, 2.4.1.226), encoded by CHPF2 or CHPF or CHSY1 or CHSY3. MetaNetX MNXR100166.
- chondroitin sulfate A (GalNAc4S-GlcA) and B (IdoA2S-GalNAc4S), precursor 2 + UDP-N-acetylglucosamine => chondroitin sulfate A (GalNAc4S-GlcA) and B (IdoA2S-GalNAc4S), precursor 3 + H+ + UDP in the Golgi apparatus. N-acetylgalactosaminyl-proteoglycan 3-beta-glucuronosyltransferase (EC 2.4.1.226), encoded by CHPF or CHSY1 or CSGALNACT1 or CSGALNACT2 or CHSY3. MetaNetX MNXR99997.
- chondroitin sulfate A (GalNAc4S-GlcA) and B (IdoA2S-GalNAc4S), precursor 3 => chondroitin sulfate B (IdoA2S-GalNAc4S), precursor 4 in the Golgi apparatus. chondroitin sulfate A... to chondroitin sulfate B... conversion, no gene assigned. MetaNetX MNXR100164.
- chondroitin sulfate B (IdoA2S-GalNAc4S), precursor 4 + PAPS => chondroitin sulfate B (IdoA2S-GalNAc4s), precursor 5 + H+ + PAP in the Golgi apparatus. carbohydrate sulfotransferase (chondroitin sulfate B) (EC 2.8.2.5, 2.8.2.35), encoded by CHST12 or CHST14 or CHST11 or CHST13. MetaNetX MNXR104178.
- chondroitin sulfate B (IdoA2S-GalNAc4s), precursor 5 + PAPS => chondroitin sulfate B - dermatan sulfate (IdoA2S-GalNAc4S) proteoglycan + H+ + PAP in the Golgi apparatus. chondroitin-glucuronate 5-epimerase (chondroitin sulfate B) (EC 5.1.3.19, 2.8.2.-), encoded by DSE or UST. MetaNetX MNXR104157.
- chondroitin sulfate A (GalNAc4S-GlcA) and B (IdoA2S-GalNAc4S), precursor 3 + PAPS => chondroitin sulfate A (GalNAc4S-GlcA) proteoglycan + H+ + PAP in the Golgi apparatus. carbohydrate sulfotransferase (EC 2.8.2.-), encoded by CHST12 or CHST14 or CHST11 or CHST13. MetaNetX MNXR104174.
- chondroitin sulfate precursor (GalNAc-GlcA-(Gal)2-Xyl-L-Ser (protein)) + 2 PAPS => chondroitin sulfate C (GalNAc6S-GlcA) and D (GlcNAc6S-GlcA2S), precursor 1 + 2 H+ + 2 PAP in the Golgi apparatus. chondroitin 6-sulfotransferase (EC 2.8.2.17, 2.8.2.33), encoded by CHST3 or CHST7 or CHST15. MetaNetX MNXR104193.
- chondroitin sulfate C (GalNAc6S-GlcA) and D (GlcNAc6S-GlcA2S), precursor 1 + 2 PAPS => chondroitin sulfate E (GalNAc4,6diS-GlcA), precursor 2 + 2 H+ + 2 PAP in the Golgi apparatus. chondroitin sulfate C (GalNAc6S-GlcA)... sulfation, no gene assigned. MetaNetX MNXR104176.
- chondroitin sulfate C (GalNAc6S-GlcA) and D (GlcNAc6S-GlcA2S), precursor 1 + UDP-glucuronate => chondroitin sulfate C (GalNAc6S-GlcA), precursor 2 + H+ + UDP in the Golgi apparatus. chondroitin sulfate C (GalNAc6S-GlcA)... to chondroitin sulfate C conversion (EC 2.4.1.175, 2.4.1.226), encoded by CHPF2 or CHPF or CHSY1 or CHSY3. MetaNetX MNXR100167.
- chondroitin sulfate C (GalNAc6S-GlcA), precursor 2 + UDP-N-acetylglucosamine => chondroitin sulfate C (GalNAc6S-GlcA), precursor 3 + H+ + UDP in the Golgi apparatus. N-acetylgalactosaminyl-proteoglycan 3-beta-glucuronosyltransferase (EC 2.4.1.226), encoded by CHPF or CHSY1 or CSGALNACT1 or CSGALNACT2 or CHSY3. MetaNetX MNXR99998.
- chondroitin sulfate C (GalNAc6S-GlcA), precursor 3 + PAPS => chondroitin sulfate C (GalNAc6S-GlcA) proteoglycan + H+ + PAP in the Golgi apparatus. carbohydrate sulfotransferase (chondroitin sulfate C) (EC 2.8.2.17, 2.8.2.33), encoded by CHST3 or CHST7 or CHST15. MetaNetX MNXR104195.
- chondroitin sulfate C (GalNAc6S-GlcA) and D (GlcNAc6S-GlcA2S), precursor 1 + PAPS => chondroitin sulfate D (GlcNAc6S-GlcA2S) precursor 2 + H+ + PAP in the Golgi apparatus. uronyl 2-sulfotransferase (EC 2.8.2.-), encoded by UST. MetaNetX MNXR104155.
- chondroitin sulfate D (GlcNAc6S-GlcA2S) precursor 2 + UDP-glucuronate => chondroitin sulfate D (GlcNAc6S-GlcA2S), precursor 3 + H+ + UDP in the Golgi apparatus. chondroitin sulfate D (GlcNAc6S-GlcA2S)... to chondroitin sulfate D conversion (EC 2.4.1.175, 2.4.1.226), encoded by CHPF2 or CHPF or CHSY1 or CHSY3. MetaNetX MNXR100168.
- chondroitin sulfate D (GlcNAc6S-GlcA2S), precursor 3 + UDP-N-acetylglucosamine => chondroitin sulfate D (GlcNAc6S-GlcA2S), precursor 4 + H+ + UDP in the Golgi apparatus. N-acetylgalactosaminyl-proteoglycan 3-beta-glucuronosyltransferase (EC 2.4.1.226), encoded by CHPF or CHSY1 or CSGALNACT1 or CSGALNACT2 or CHSY3. MetaNetX MNXR99999.
- chondroitin sulfate D (GlcNAc6S-GlcA2S), precursor 4 + PAPS => chondroitin sulfate D (GlcNAc6S-GlcA2S), precursor 5 + H+ + PAP in the Golgi apparatus. carbohydrate sulfotransferase (chondroitin sulfate D) (EC 2.8.2.17, 2.8.2.33), encoded by CHST3 or CHST7 or CHST15. MetaNetX MNXR104196.
- chondroitin sulfate D (GlcNAc6S-GlcA2S), precursor 5 + PAPS => chondroitin sulfate D (GlcNAc6S-GlcA2S) proteoglycan + H+ + PAP in the Golgi apparatus. uronyl 2-sulfotransferase (chondroitin sulfate D (GlcNAc6S-GlcA2S), precursor 5) (EC 2.8.2.-), encoded by UST. MetaNetX MNXR104156.
- 3-beta-D-glucuronosyl-3-beta-D-galactosyl-4-beta-D-galactosyl-O-beta-D-xylosylprotein + UDP-N-acetylglucosamine => H+ + heparan sulfate, precursor 1 + UDP in the Golgi apparatus. glucuronosyl-galactosyl-proteoglycan 4-alpha-N-acetylglucosaminyltransferase (EC 2.4.1.223), encoded by EXTL3 or EXTL2. Rhea 16221; KEGG R05930; MetaNetX MNXR100200.
- heparan sulfate, precursor 1 + UDP-glucuronate => H+ + heparan sulfate, precursor 2 + UDP in the Golgi apparatus. exostosin glycosyltransferase (heparan sulfate) (EC 2.4.1.224, 2.4.1.225), encoded by EXT2 and EXT1. MetaNetX MNXR100170.
- heparan sulfate, precursor 2 + UDP-N-acetylglucosamine => H+ + heparan sulfate, precursor 3 + UDP in the Golgi apparatus. glucuronosyl-galactosyl-proteoglycan 4-alpha-N-acetylglucosaminyltransferase (EC 2.4.1.223, 2.4.1.224, 2.4.1.225), encoded by (EXT2 and EXT1) or EXTL3 or EXTL1. MetaNetX MNXR100202.
- heparan sulfate, precursor 3 + UDP-glucuronate => H+ + heparan sulfate, precursor 4 + UDP in the Golgi apparatus. exostosin glycosyltransferase (heparan sulfate) (EC 2.4.1.224, 2.4.1.225), encoded by EXT2 and EXT1. MetaNetX MNXR100171.
- heparan sulfate, precursor 4 + UDP-N-acetylglucosamine => H+ + heparan sulfate, precursor 5 + UDP in the Golgi apparatus. glucuronosyl-galactosyl-proteoglycan 4-alpha-N-acetylglucosaminyltransferase (EC 2.4.1.223, 2.4.1.224, 2.4.1.225), encoded by (EXT2 and EXT1) or EXTL3 or EXTL1. MetaNetX MNXR100203.
- heparan sulfate, precursor 5 + UDP-glucuronate => H+ + heparan sulfate, precursor 6 + UDP in the Golgi apparatus. exostosin glycosyltransferase (heparan sulfate) (EC 2.4.1.224, 2.4.1.225), encoded by EXT2 and EXT1. MetaNetX MNXR100172.
- heparan sulfate, precursor 6 + UDP-N-acetylglucosamine => H+ + heparan sulfate, precursor 7 + UDP in the Golgi apparatus. glucuronosyl-galactosyl-proteoglycan 4-alpha-N-acetylglucosaminyltransferase (EC 2.4.1.223, 2.4.1.224, 2.4.1.225), encoded by (EXT2 and EXT1) or EXTL3 or EXTL1. MetaNetX MNXR100204.
- heparan sulfate, precursor 7 + UDP-glucuronate => H+ + heparan sulfate, precursor 8 + UDP in the Golgi apparatus. exostosin glycosyltransferase (heparan sulfate) (EC 2.4.1.224, 2.4.1.225), encoded by EXT2 and EXT1. MetaNetX MNXR100173.
- heparan sulfate, precursor 8 + UDP-N-acetylglucosamine => H+ + heparan sulfate, precursor 9 + UDP in the Golgi apparatus. glucuronosyl-galactosyl-proteoglycan 4-alpha-N-acetylglucosaminyltransferase (EC 2.4.1.223, 2.4.1.224, 2.4.1.225), encoded by (EXT2 and EXT1) or EXTL3 or EXTL1. MetaNetX MNXR100205.
- 4 H2O + heparan sulfate, precursor 9 + 4 PAPS => 4 acetate + 4 H+ + heparan sulfate, precursor 10 + 4 PAP in the Golgi apparatus. [heparan sulfate]-glucosamine N-sulfotransferase (heparan sulfate, precursor 9) (EC 2.8.2.8), encoded by NDST1 or NDST4 or NDST3 or NDST2. MetaNetX MNXR100194.
- heparan sulfate, precursor 10 => heparan sulfate, precursor 11 in the Golgi apparatus. heparosan-N-sulfate-D-glucuronate glucurono-5-epimerase (EC 5.1.3.17), encoded by GLCE. Rhea 20197; KEGG R04389; MetaNetX MNXR100165.
- heparan sulfate, precursor 11 + 2 PAPS => 2 H+ + heparan sulfate, precursor 12 + 2 PAP in the Golgi apparatus. heparan sulfate 2-O-sulfotransferase (heparan sulfate, precursor 11) (EC 2.8.2.-), encoded by HS2ST1. MetaNetX MNXR104158.
- heparan sulfate, precursor 12 + 3 PAPS => 3 H+ + heparan sulfate, precursor 13 + 3 PAP in the Golgi apparatus. heparan sulfate 6-O-sulfotransferase (heparan sulfate, precursor 12) (EC 2.8.2.-), encoded by HS6ST1 or HS6ST2 or HS6ST3. MetaNetX MNXR104200.
- heparan sulfate, precursor 13 + PAPS => H+ + heparan sulfate, precursor 14 + PAP in the Golgi apparatus. heparan sulfate-glucosamine 3-sulfotransferase (heparan sulfate) (EC 2.8.2.23), encoded by HS3ST1 or HS3ST4 or HS3ST5. MetaNetX MNXR104165.
- heparan sulfate, precursor 14 + PAPS => H+ + heparan sulfate, precursor 15 + PAP in the Golgi apparatus. heparan sulfate-glucosamine 3-sulfotransferase (heparan sulfate) (EC 2.8.2.23, 2.8.2.29), encoded by HS3ST2 or HS3ST4 or HS3ST5. MetaNetX MNXR104166.
- heparan sulfate, precursor 15 + PAPS => H+ + heparan sulfate proteoglycan + PAP in the Golgi apparatus. [heparan sulfate]-glucosamine 3-sulfotransferase 1 (heparan sulfate) (EC 2.8.2.23, 2.8.2.30), encoded by HS3ST1 or HS3ST3B1 or HS3ST3A1 or HS3ST6 or HS3ST4 or HS3ST5. MetaNetX MNXR104167.

Genes: XYLT2, XYLT1, B4GALT7, B3GALT6, B3GAT1, B3GAT2, B3GAT3, CSGALNACT1, CSGALNACT2, EXTL3, EXTL2, EXT2, EXT1, EXTL1, NDST1, NDST4, NDST3, NDST2, GLCE, HS2ST1, HS6ST1, HS6ST2, HS6ST3, HS3ST1, HS3ST4, HS3ST5, HS3ST2, HS3ST3B1, HS3ST3A1, HS3ST6, CHST12, CHST14, CHST11, CHST13, CHST7, CHPF2, CHPF, CHSY1, CHSY3, DSE, UST, CHST3, CHST15